One subsystem of Generated from BioCyc Pathway/Genome Database (bernardnguyen/RetSynth), a genome-scale metabolic model of an organism or community that the file does not name: 6 reactions and 1 gene.

reaction | equation | compartment | EC | gene rule | PMID
RXN-11385-CPD1F-137/NADH/OXYGEN-MOLECULE/PROTON//CPD-12351/NAD/WATER.59. | gibberellin A4 + NADH + oxygen + H+ -> 16alpha,17-epoxy gibberellin A4 + NAD+ + H2O | CCO-CYTOSOL | 1.14.13.- | G-11970 | -
RXN-11385-CPD1F-137/NADPH/OXYGEN-MOLECULE/PROTON//CPD-12351/NADP/WATER.61. | gibberellin A4 + NADPH + oxygen + H+ -> 16alpha,17-epoxy gibberellin A4 + NADP+ + H2O | CCO-CYTOSOL | 1.14.13.- | G-11970 | -
RXN-11388-CPD1F-134/NADH/OXYGEN-MOLECULE/PROTON//CPD-12354/NAD/WATER.59. | gibberellin A9 + NADH + oxygen + H+ -> 16alpha, 17-epoxy gibberellin A9 + NAD+ + H2O | CCO-CYTOSOL | 1.14.13.- | G-11970 | -
RXN-11388-CPD1F-134/NADPH/OXYGEN-MOLECULE/PROTON//CPD-12354/NADP/WATER.61. | gibberellin A9 + NADPH + oxygen + H+ -> 16alpha, 17-epoxy gibberellin A9 + NADP+ + H2O | CCO-CYTOSOL | 1.14.13.- | G-11970 | -
RXN-11387-CPD1F-95/NADH/OXYGEN-MOLECULE/PROTON//CPD-12353/NAD/WATER.58. | gibberellin A12 + NADH + oxygen + H+ -> 16alpha, 17-epoxy gibberellin A12 + NAD+ + H2O | CCO-CYTOSOL | 1.14.13.- | G-11970 | -
RXN-11387-CPD1F-95/NADPH/OXYGEN-MOLECULE/PROTON//CPD-12353/NADP/WATER.60. | gibberellin A12 + NADPH + oxygen + H+ -> 16alpha, 17-epoxy gibberellin A12 + NADP+ + H2O | CCO-CYTOSOL | 1.14.13.- | G-11970 | -

Subsystem: gibberellin inactivation III (epoxidation)